Riboflavin metabolism in Synechococcus sp. KORDI-49
Subsystem of KBase model GCF_000737575.1, a genome-scale metabolic model of Synechococcus sp. KORDI-49. It holds 9 reactions and 6 genes.
The model file names no subsystems; reactions are grouped by the subsystem or pathway that their identifiers have in BiGG, VMH, KEGG or MetaCyc, so a group may be only a fragment of its pathway.

- D-Ribulose5-phosphate -> Formate + H+ + 3-4-dihydroxy-2-butanone4-phosphate in the cytosol. D-ribulose 5-phosphate formate-lyase (L-3,4-dihydroxybutan-2-one 4-phosphate-forming) (EC 4.1.99.12), encoded by KR49_RS01700.
- 4--1-D-Ribitylamino-5-aminouracil + 3-4-dihydroxy-2-butanone4-phosphate <-> 2 H2O + Phosphate + H+ + 6-7-Dimethyl-8--1-D-ribityllumazine in the cytosol. 5-amino-6-(D-ribitylamino)uracil butanedionetransferase (EC 2.5.1.78), encoded by KR49_RS08550.
- H+ + 2 6-7-Dimethyl-8--1-D-ribityllumazine -> Riboflavin + 4--1-D-Ribitylamino-5-aminouracil in the cytosol. 6,7-Dimethyl-8-(1-D-ribityl)lumazine:6,7-dimethyl-8-(1-D-ribityl)lumazine 2,3-butanediyltransferase (EC 2.5.1.9), encoded by KR49_RS11155.
- ATP + Riboflavin <-> ADP + FMN + H+ in the cytosol. ATP:riboflavin 5'-phosphotransferase (EC 2.7.1.26), encoded by KR49_RS12765.
- ATP + FMN -> PPi + FAD in the cytosol. ATP:FMN adenylyltransferase (EC 2.7.7.2), encoded by KR49_RS12765.
- 3 H2O + GTP -> PPi + Formate + 3 H+ + 2,5-Diamino-6-(5'-phosphoribosylamino)-4-pyrimidineone in the cytosol. GTP 7,8-8,9-dihydrolase (diphosphate-forming) (EC 3.5.4.25), encoded by KR49_RS01700.
- H2O + H+ + 2,5-Diamino-6-(5'-phosphoribosylamino)-4-pyrimidineone -> NH3 + 5-Amino-6--5-phosphoribosylaminouracil in the cytosol. 2,5-Diamino-6-hydroxy-4-(5-phosphoribosylamino)-pyrimidine 2-aminohydrolase (EC 3.5.4.26), encoded by KR49_RS06585 and KR49_RS12890.
- NADP + 5-Amino-6--5-phosphoribitylaminouracil <-> NADPH + H+ + 5-Amino-6--5-phosphoribosylaminouracil in the cytosol. 5-amino-6-(5-phosphoribitylamino)uracil:NADP+ 1'-oxidoreductase (EC 1.1.1.193), encoded by KR49_RS06585 and KR49_RS12890.
- H2O + 5-Amino-6--5-phosphoribitylaminouracil -> Phosphate + 4--1-D-Ribitylamino-5-aminouracil in the cytosol. pyrimidine phosphatase (EC 3.1.3.-, 3.1.3.104), no gene assigned.